Fatty acid metabolism - Alcanivorax borkumensis
KEGG pathway abo01212
Organism: Alcanivorax borkumensis (Prokaryotes > Bacteria > other Gammaproteobacteria > Alcanivorax)
Derived from the reference map by orthology, which does not show that the pathway is active here.
Class: Pathway map

Fatty acid biosynthesis, elongation (module M00083, complete in this genome)
1) Acetyl-[acyl-carrier protein] + Malonyl-[acyl-carrier protein] => Acetoacetyl-[acp]. Acetyl-[acyl-carrier protein] + Malonyl-[acyl-carrier protein] <=> Acetoacetyl-[acp] + CO2 + Acyl-carrier protein (R04355, EC 2.3.1.179, 2.3.1.41). Catalysed by 3-oxoacyl-[acyl-carrier-protein] synthase I: fabB (ABO_0834); 3-oxoacyl-[acyl-carrier-protein] synthase II: fabF (ABO_1071).
2) Acetoacetyl-[acp] => (3R)-3-Hydroxybutanoyl-[acyl-carrier protein]. (3R)-3-Hydroxybutanoyl-[acyl-carrier protein] + NADP+ <=> Acetoacetyl-[acp] + NADPH + H+ (R04533, EC 1.1.1.100). Catalysed by 3-oxoacyl-[acyl-carrier protein] reductase: ABO_0632, fabG (ABO_1069), fabG (ABO_1713).
3) (3R)-3-Hydroxybutanoyl-[acyl-carrier protein] => But-2-enoyl-[acyl-carrier protein]. (3R)-3-Hydroxybutanoyl-[acyl-carrier protein] <=> But-2-enoyl-[acyl-carrier protein] + H2O (R04428, EC 4.2.1.59). Catalysed by 3-hydroxyacyl-[acyl-carrier protein] dehydratase / trans-2-decenoyl-[acyl-carrier protein] isomerase: fabA (ABO_0835); 3-hydroxyacyl-[acyl-carrier-protein] dehydratase: fabZ (ABO_1154).
4) But-2-enoyl-[acyl-carrier protein] => Butyryl-[acp]. Butyryl-[acp] + NAD+ <=> But-2-enoyl-[acyl-carrier protein] + NADH + H+ (R04429, EC 1.3.1.9). Catalysed by enoyl-[acyl-carrier protein] reductase I: fabI (ABO_1215). Alternatively: Butyryl-[acp] + NADP+ <=> But-2-enoyl-[acyl-carrier protein] + NADPH + H+ (R04430, EC 1.3.1.10). Catalysed by enoyl-[acyl-carrier protein] reductase I: fabI.
5) Butyryl-[acp] + Malonyl-[acyl-carrier protein] => 3-Oxohexanoyl-[acp]. Butyryl-[acp] + Malonyl-[acyl-carrier protein] <=> 3-Oxohexanoyl-[acp] + CO2 + Acyl-carrier protein (R04952, EC 2.3.1.179, 2.3.1.41). Catalysed by 3-oxoacyl-[acyl-carrier-protein] synthase I: fabB; 3-oxoacyl-[acyl-carrier-protein] synthase II: fabF.
6) 3-Oxohexanoyl-[acp] => (3R)-3-Hydroxyhexanoyl-[acyl-carrier protein]. (3R)-3-Hydroxyhexanoyl-[acyl-carrier protein] + NADP+ <=> 3-Oxohexanoyl-[acp] + NADPH + H+ (R04953, EC 1.1.1.100). Catalysed by 3-oxoacyl-[acyl-carrier protein] reductase: ABO_0632, fabG.
7) (3R)-3-Hydroxyhexanoyl-[acyl-carrier protein] => trans-Hex-2-enoyl-[acp]. (3R)-3-Hydroxyhexanoyl-[acyl-carrier protein] <=> trans-Hex-2-enoyl-[acp] + H2O (R04954, EC 4.2.1.59). Catalysed by 3-hydroxyacyl-[acyl-carrier protein] dehydratase / trans-2-decenoyl-[acyl-carrier protein] isomerase: fabA; 3-hydroxyacyl-[acyl-carrier-protein] dehydratase: fabZ.
8) trans-Hex-2-enoyl-[acp] => Hexanoyl-[acp]. Hexanoyl-[acp] + NAD+ <=> trans-Hex-2-enoyl-[acp] + NADH + H+ (R04955, EC 1.3.1.9). Catalysed by enoyl-[acyl-carrier protein] reductase I: fabI. Alternatively: Hexanoyl-[acp] + NADP+ <=> trans-Hex-2-enoyl-[acp] + NADPH + H+ (R04956, EC 1.3.1.10). Catalysed by enoyl-[acyl-carrier protein] reductase I: fabI.
9) Hexanoyl-[acp] + Malonyl-[acyl-carrier protein] => 3-Oxooctanoyl-[acp]. Hexanoyl-[acp] + Malonyl-[acyl-carrier protein] <=> 3-Oxooctanoyl-[acp] + CO2 + Acyl-carrier protein (R04957, EC 2.3.1.179, 2.3.1.41). Catalysed by 3-oxoacyl-[acyl-carrier-protein] synthase I: fabB; 3-oxoacyl-[acyl-carrier-protein] synthase II: fabF.
10) 3-Oxooctanoyl-[acp] => (3R)-3-Hydroxyoctanoyl-[acyl-carrier protein]. (3R)-3-Hydroxyoctanoyl-[acyl-carrier protein] + NADP+ <=> 3-Oxooctanoyl-[acp] + NADPH + H+ (R04536, EC 1.1.1.100). Catalysed by 3-oxoacyl-[acyl-carrier protein] reductase: ABO_0632, fabG.
11) (3R)-3-Hydroxyoctanoyl-[acyl-carrier protein] => trans-Oct-2-enoyl-[acp]. (3R)-3-Hydroxyoctanoyl-[acyl-carrier protein] <=> trans-Oct-2-enoyl-[acp] + H2O (R04537, EC 4.2.1.59). Catalysed by 3-hydroxyacyl-[acyl-carrier protein] dehydratase / trans-2-decenoyl-[acyl-carrier protein] isomerase: fabA; 3-hydroxyacyl-[acyl-carrier-protein] dehydratase: fabZ.
12) trans-Oct-2-enoyl-[acp] => Octanoyl-[acp]. Octanoyl-[acp] + NAD+ <=> trans-Oct-2-enoyl-[acp] + NADH + H+ (R04958, EC 1.3.1.9). Catalysed by enoyl-[acyl-carrier protein] reductase I: fabI. Alternatively: Octanoyl-[acp] + NADP+ <=> trans-Oct-2-enoyl-[acp] + NADPH + H+ (R04959, EC 1.3.1.10). Catalysed by enoyl-[acyl-carrier protein] reductase I: fabI.
13) Octanoyl-[acp] + Malonyl-[acyl-carrier protein] => 3-Oxodecanoyl-[acp]. Octanoyl-[acp] + Malonyl-[acyl-carrier protein] <=> 3-Oxodecanoyl-[acp] + CO2 + Acyl-carrier protein (R04960, EC 2.3.1.179, 2.3.1.41). Catalysed by 3-oxoacyl-[acyl-carrier-protein] synthase I: fabB; 3-oxoacyl-[acyl-carrier-protein] synthase II: fabF.
14) 3-Oxodecanoyl-[acp] => (3R)-3-Hydroxydecanoyl-[acyl-carrier protein]. (3R)-3-Hydroxydecanoyl-[acyl-carrier protein] + NADP+ <=> 3-Oxodecanoyl-[acp] + NADPH (R04534, EC 1.1.1.100). Catalysed by 3-oxoacyl-[acyl-carrier protein] reductase: ABO_0632, fabG.
15) (3R)-3-Hydroxydecanoyl-[acyl-carrier protein] => trans-Dec-2-enoyl-[acp]. (3R)-3-Hydroxydecanoyl-[acyl-carrier protein] <=> trans-Dec-2-enoyl-[acp] + H2O (R04535, EC 4.2.1.59). Catalysed by 3-hydroxyacyl-[acyl-carrier protein] dehydratase / trans-2-decenoyl-[acyl-carrier protein] isomerase: fabA; 3-hydroxyacyl-[acyl-carrier-protein] dehydratase: fabZ.
16) trans-Dec-2-enoyl-[acp] => Decanoyl-[acp]. Decanoyl-[acp] + NAD+ <=> trans-Dec-2-enoyl-[acp] + NADH + H+ (R04961, EC 1.3.1.9). Catalysed by enoyl-[acyl-carrier protein] reductase I: fabI. Alternatively: Decanoyl-[acp] + NADP+ <=> trans-Dec-2-enoyl-[acp] + NADPH + H+ (R04962, EC 1.3.1.10). Catalysed by enoyl-[acyl-carrier protein] reductase I: fabI.
17) Decanoyl-[acp] + Malonyl-[acyl-carrier protein] => 3-Oxododecanoyl-[acp]. Decanoyl-[acp] + Malonyl-[acyl-carrier protein] <=> 3-Oxododecanoyl-[acp] + CO2 + Acyl-carrier protein (R04963, EC 2.3.1.179, 2.3.1.41). Catalysed by 3-oxoacyl-[acyl-carrier-protein] synthase I: fabB; 3-oxoacyl-[acyl-carrier-protein] synthase II: fabF.
18) 3-Oxododecanoyl-[acp] => (3R)-3-Hydroxydodecanoyl-[acyl-carrier protein]. (3R)-3-Hydroxydodecanoyl-[acyl-carrier protein] + NADP+ <=> 3-Oxododecanoyl-[acp] + NADPH + H+ (R04964, EC 1.1.1.100). Catalysed by 3-oxoacyl-[acyl-carrier protein] reductase: ABO_0632, fabG.
19) (3R)-3-Hydroxydodecanoyl-[acyl-carrier protein] => trans-Dodec-2-enoyl-[acp]. (3R)-3-Hydroxydodecanoyl-[acyl-carrier protein] <=> trans-Dodec-2-enoyl-[acp] + H2O (R04965, EC 4.2.1.59). Catalysed by 3-hydroxyacyl-[acyl-carrier protein] dehydratase / trans-2-decenoyl-[acyl-carrier protein] isomerase: fabA; 3-hydroxyacyl-[acyl-carrier-protein] dehydratase: fabZ.
20) trans-Dodec-2-enoyl-[acp] => Dodecanoyl-[acyl-carrier protein]. Dodecanoyl-[acyl-carrier protein] + NAD+ <=> trans-Dodec-2-enoyl-[acp] + NADH + H+ (R04724, EC 1.3.1.9). Catalysed by enoyl-[acyl-carrier protein] reductase I: fabI. Alternatively: Dodecanoyl-[acyl-carrier protein] + NADP+ <=> trans-Dodec-2-enoyl-[acp] + NADPH + H+ (R04725, EC 1.3.1.10). Catalysed by enoyl-[acyl-carrier protein] reductase I: fabI.
21) Dodecanoyl-[acyl-carrier protein] + Malonyl-[acyl-carrier protein] => 3-Oxotetradecanoyl-[acp]. Dodecanoyl-[acyl-carrier protein] + Malonyl-[acyl-carrier protein] <=> 3-Oxotetradecanoyl-[acp] + CO2 + Acyl-carrier protein (R04726, EC 2.3.1.179, 2.3.1.41). Catalysed by 3-oxoacyl-[acyl-carrier-protein] synthase I: fabB; 3-oxoacyl-[acyl-carrier-protein] synthase II: fabF.
22) 3-Oxotetradecanoyl-[acp] => (3R)-3-Hydroxytetradecanoyl-[acyl-carrier protein]. (3R)-3-Hydroxytetradecanoyl-[acyl-carrier protein] + NADP+ <=> 3-Oxotetradecanoyl-[acp] + NADPH + H+ (R04566, EC 1.1.1.100). Catalysed by 3-oxoacyl-[acyl-carrier protein] reductase: ABO_0632, fabG.
23) (3R)-3-Hydroxytetradecanoyl-[acyl-carrier protein] => trans-Tetradec-2-enoyl-[acp]. (3R)-3-Hydroxytetradecanoyl-[acyl-carrier protein] <=> trans-Tetradec-2-enoyl-[acp] + H2O (R04568, EC 4.2.1.59). Catalysed by 3-hydroxyacyl-[acyl-carrier protein] dehydratase / trans-2-decenoyl-[acyl-carrier protein] isomerase: fabA; 3-hydroxyacyl-[acyl-carrier-protein] dehydratase: fabZ.
24) trans-Tetradec-2-enoyl-[acp] => Tetradecanoyl-[acp]. Tetradecanoyl-[acp] + NAD+ <=> trans-Tetradec-2-enoyl-[acp] + NADH + H+ (R04966, EC 1.3.1.9). Catalysed by enoyl-[acyl-carrier protein] reductase I: fabI. Alternatively: Tetradecanoyl-[acp] + NADP+ <=> trans-Tetradec-2-enoyl-[acp] + NADPH + H+ (R04967, EC 1.3.1.10). Catalysed by enoyl-[acyl-carrier protein] reductase I: fabI.
25) Tetradecanoyl-[acp] + Malonyl-[acyl-carrier protein] => 3-Oxohexadecanoyl-[acp]. Tetradecanoyl-[acp] + Malonyl-[acyl-carrier protein] <=> 3-Oxohexadecanoyl-[acp] + CO2 + Acyl-carrier protein (R04968, EC 2.3.1.179, 2.3.1.41). Catalysed by 3-oxoacyl-[acyl-carrier-protein] synthase I: fabB; 3-oxoacyl-[acyl-carrier-protein] synthase II: fabF.
26) 3-Oxohexadecanoyl-[acp] => (3R)-3-Hydroxypalmitoyl-[acyl-carrier protein]. (3R)-3-Hydroxypalmitoyl-[acyl-carrier protein] + NADP+ <=> 3-Oxohexadecanoyl-[acp] + NADPH + H+ (R04543, EC 1.1.1.100). Catalysed by 3-oxoacyl-[acyl-carrier protein] reductase: ABO_0632, fabG.
27) (3R)-3-Hydroxypalmitoyl-[acyl-carrier protein] => trans-Hexadec-2-enoyl-[acp]. (3R)-3-Hydroxypalmitoyl-[acyl-carrier protein] <=> trans-Hexadec-2-enoyl-[acp] + H2O (R04544, EC 4.2.1.59). Catalysed by 3-hydroxyacyl-[acyl-carrier protein] dehydratase / trans-2-decenoyl-[acyl-carrier protein] isomerase: fabA; 3-hydroxyacyl-[acyl-carrier-protein] dehydratase: fabZ.
28) trans-Hexadec-2-enoyl-[acp] => Hexadecanoyl-[acp]. Hexadecanoyl-[acp] + NAD+ <=> trans-Hexadec-2-enoyl-[acp] + NADH + H+ (R04969, EC 1.3.1.9). Catalysed by enoyl-[acyl-carrier protein] reductase I: fabI. Alternatively: Hexadecanoyl-[acp] + NADP+ <=> trans-Hexadec-2-enoyl-[acp] + NADPH + H+ (R04970, EC 1.3.1.10). Catalysed by enoyl-[acyl-carrier protein] reductase I: fabI.

beta-Oxidation (module M00087, complete in this genome)
1) Palmitoyl-CoA => trans-Hexadec-2-enoyl-CoA. Palmitoyl-CoA + FAD <=> trans-Hexadec-2-enoyl-CoA + FADH2 (R01279, EC 1.3.8.7, 1.3.8.8, 1.3.99.-). Catalysed by acyl-CoA dehydrogenase: ABO_0957, ABO_1264, ABO_1702, ABO_1772, ABO_2533; long-chain-acyl-CoA dehydrogenase: ABO_0571, ABO_2662; acyl-CoA dehydrogenase: fadE (ABO_1121), ABO_2453.
2) trans-Hexadec-2-enoyl-CoA <=> (S)-3-Hydroxyhexadecanoyl-CoA. (S)-3-Hydroxyhexadecanoyl-CoA <=> trans-Hexadec-2-enoyl-CoA + H2O (R04738, EC 4.2.1.17). Catalysed by 3-hydroxyacyl-CoA dehydrogenase / enoyl-CoA hydratase / 3-hydroxybutyryl-CoA epimerase: fadB (ABO_1566); 3-hydroxyacyl-CoA dehydrogenase / enoyl-CoA hydratase / 3-hydroxybutyryl-CoA epimerase / enoyl-CoA isomerase: fadB2 (ABO_1652).
3) (S)-3-Hydroxyhexadecanoyl-CoA <=> 3-Oxopalmitoyl-CoA. (S)-3-Hydroxyhexadecanoyl-CoA + NAD+ <=> 3-Oxopalmitoyl-CoA + NADH + H+ (R04737, EC 1.1.1.35). Catalysed by 3-hydroxyacyl-CoA dehydrogenase / enoyl-CoA hydratase / 3-hydroxybutyryl-CoA epimerase: fadB; 3-hydroxyacyl-CoA dehydrogenase / enoyl-CoA hydratase / 3-hydroxybutyryl-CoA epimerase / enoyl-CoA isomerase: fadB2.
4) 3-Oxopalmitoyl-CoA <=> Tetradecanoyl-CoA + Acetyl-CoA. Tetradecanoyl-CoA + Acetyl-CoA <=> CoA + 3-Oxopalmitoyl-CoA (R03991, EC 2.3.1.16). Catalysed by acetyl-CoA acyltransferase: fadA1 (ABO_0253), fadA2 (ABO_1653), fadA3 (ABO_2452).
5) Tetradecanoyl-CoA => trans-Tetradec-2-enoyl-CoA. Tetradecanoyl-CoA + FAD <=> trans-Tetradec-2-enoyl-CoA + FADH2 (R03990, EC 1.3.8.7, 1.3.8.8, 1.3.99.-). Catalysed by acyl-CoA dehydrogenase: ABO_0957, ABO_1264, ABO_1702, ABO_1772, ABO_2533; long-chain-acyl-CoA dehydrogenase: ABO_0571, ABO_2662; acyl-CoA dehydrogenase: fadE, ABO_2453.
6) trans-Tetradec-2-enoyl-CoA <=> (S)-3-Hydroxytetradecanoyl-CoA. (S)-3-Hydroxytetradecanoyl-CoA <=> trans-Tetradec-2-enoyl-CoA + H2O (R04740, EC 4.2.1.17). Catalysed by 3-hydroxyacyl-CoA dehydrogenase / enoyl-CoA hydratase / 3-hydroxybutyryl-CoA epimerase: fadB; 3-hydroxyacyl-CoA dehydrogenase / enoyl-CoA hydratase / 3-hydroxybutyryl-CoA epimerase / enoyl-CoA isomerase: fadB2.
7) (S)-3-Hydroxytetradecanoyl-CoA <=> 3-Oxotetradecanoyl-CoA. (S)-3-Hydroxytetradecanoyl-CoA + NAD+ <=> 3-Oxotetradecanoyl-CoA + NADH (R04739, EC 1.1.1.35). Catalysed by 3-hydroxyacyl-CoA dehydrogenase / enoyl-CoA hydratase / 3-hydroxybutyryl-CoA epimerase: fadB; 3-hydroxyacyl-CoA dehydrogenase / enoyl-CoA hydratase / 3-hydroxybutyryl-CoA epimerase / enoyl-CoA isomerase: fadB2.
8) 3-Oxotetradecanoyl-CoA <=> Lauroyl-CoA + Acetyl-CoA. Lauroyl-CoA + Acetyl-CoA <=> CoA + 3-Oxotetradecanoyl-CoA (R03858, EC 2.3.1.16). Catalysed by acetyl-CoA acyltransferase: fadA1, fadA2, fadA3.
9) Lauroyl-CoA => 2-trans-Dodecenoyl-CoA. Lauroyl-CoA + FAD <=> 2-trans-Dodecenoyl-CoA + FADH2 (R03857, EC 1.3.8.7, 1.3.8.8, 1.3.99.-). Catalysed by acyl-CoA dehydrogenase: ABO_0957, ABO_1264, ABO_1702, ABO_1772, ABO_2533; long-chain-acyl-CoA dehydrogenase: ABO_0571, ABO_2662; acyl-CoA dehydrogenase: fadE, ABO_2453.
10) 2-trans-Dodecenoyl-CoA <=> (S)-3-Hydroxydodecanoyl-CoA. (S)-3-Hydroxydodecanoyl-CoA <=> 2-trans-Dodecenoyl-CoA + H2O (R04170, EC 4.2.1.17). Catalysed by 3-hydroxyacyl-CoA dehydrogenase / enoyl-CoA hydratase / 3-hydroxybutyryl-CoA epimerase: fadB; 3-hydroxyacyl-CoA dehydrogenase / enoyl-CoA hydratase / 3-hydroxybutyryl-CoA epimerase / enoyl-CoA isomerase: fadB2.
11) (S)-3-Hydroxydodecanoyl-CoA <=> 3-Oxododecanoyl-CoA. (S)-3-Hydroxydodecanoyl-CoA + NAD+ <=> 3-Oxododecanoyl-CoA + NADH + H+ (R04741, EC 1.1.1.35). Catalysed by 3-hydroxyacyl-CoA dehydrogenase / enoyl-CoA hydratase / 3-hydroxybutyryl-CoA epimerase: fadB; 3-hydroxyacyl-CoA dehydrogenase / enoyl-CoA hydratase / 3-hydroxybutyryl-CoA epimerase / enoyl-CoA isomerase: fadB2.
12) 3-Oxododecanoyl-CoA <=> Decanoyl-CoA + Acetyl-CoA. Decanoyl-CoA + Acetyl-CoA <=> CoA + 3-Oxododecanoyl-CoA (R04742, EC 2.3.1.16). Catalysed by acetyl-CoA acyltransferase: fadA1, fadA2, fadA3.
13) Decanoyl-CoA => trans-Dec-2-enoyl-CoA. Decanoyl-CoA + FAD <=> trans-Dec-2-enoyl-CoA + FADH2 (R04754, EC 1.3.8.7, 1.3.8.8, 1.3.99.-). Catalysed by acyl-CoA dehydrogenase: ABO_0957, ABO_1264, ABO_1702, ABO_1772, ABO_2533; long-chain-acyl-CoA dehydrogenase: ABO_0571, ABO_2662; acyl-CoA dehydrogenase: fadE, ABO_2453.
14) trans-Dec-2-enoyl-CoA <=> (S)-Hydroxydecanoyl-CoA. (S)-Hydroxydecanoyl-CoA <=> trans-Dec-2-enoyl-CoA + H2O (R04744, EC 4.2.1.17). Catalysed by 3-hydroxyacyl-CoA dehydrogenase / enoyl-CoA hydratase / 3-hydroxybutyryl-CoA epimerase: fadB; 3-hydroxyacyl-CoA dehydrogenase / enoyl-CoA hydratase / 3-hydroxybutyryl-CoA epimerase / enoyl-CoA isomerase: fadB2.
15) (S)-Hydroxydecanoyl-CoA <=> 3-Oxodecanoyl-CoA. Reaction R04743. No gene is listed for this step.
16) 3-Oxodecanoyl-CoA <=> Octanoyl-CoA + Acetyl-CoA. Octanoyl-CoA + Acetyl-CoA <=> CoA + 3-Oxodecanoyl-CoA (R03778, EC 2.3.1.16). Catalysed by acetyl-CoA acyltransferase: fadA1, fadA2, fadA3.
17) Octanoyl-CoA => trans-Oct-2-enoyl-CoA. Octanoyl-CoA + FAD <=> trans-Oct-2-enoyl-CoA + FADH2 (R03777, EC 1.3.8.7, 1.3.8.8, 1.3.99.-). Catalysed by acyl-CoA dehydrogenase: ABO_0957, ABO_1264, ABO_1702, ABO_1772, ABO_2533; long-chain-acyl-CoA dehydrogenase: ABO_0571, ABO_2662; acyl-CoA dehydrogenase: fadE, ABO_2453.
18) trans-Oct-2-enoyl-CoA <=> (S)-3-Hydroxyoctanoyl-CoA. (S)-3-Hydroxyoctanoyl-CoA <=> trans-Oct-2-enoyl-CoA + H2O (R04746, EC 4.2.1.17). Catalysed by 3-hydroxyacyl-CoA dehydrogenase / enoyl-CoA hydratase / 3-hydroxybutyryl-CoA epimerase: fadB; 3-hydroxyacyl-CoA dehydrogenase / enoyl-CoA hydratase / 3-hydroxybutyryl-CoA epimerase / enoyl-CoA isomerase: fadB2.
19) (S)-3-Hydroxyoctanoyl-CoA <=> 3-Oxooctanoyl-CoA. (S)-3-Hydroxyoctanoyl-CoA + NAD+ <=> 3-Oxooctanoyl-CoA + NADH + H+ (R04745, EC 1.1.1.35). Catalysed by 3-hydroxyacyl-CoA dehydrogenase / enoyl-CoA hydratase / 3-hydroxybutyryl-CoA epimerase: fadB; 3-hydroxyacyl-CoA dehydrogenase / enoyl-CoA hydratase / 3-hydroxybutyryl-CoA epimerase / enoyl-CoA isomerase: fadB2.
20) 3-Oxooctanoyl-CoA <=> Hexanoyl-CoA + Acetyl-CoA. Hexanoyl-CoA + Acetyl-CoA <=> CoA + 3-Oxooctanoyl-CoA (R04747, EC 2.3.1.16). Catalysed by acetyl-CoA acyltransferase: fadA1, fadA2, fadA3.
21) Hexanoyl-CoA => trans-Hex-2-enoyl-CoA. Hexanoyl-CoA + FAD <=> trans-Hex-2-enoyl-CoA + FADH2 (R04751, EC 1.3.8.7, 1.3.8.8, 1.3.99.-). Catalysed by acyl-CoA dehydrogenase: ABO_0957, ABO_1264, ABO_1702, ABO_1772, ABO_2533; long-chain-acyl-CoA dehydrogenase: ABO_0571, ABO_2662; acyl-CoA dehydrogenase: fadE, ABO_2453.
22) trans-Hex-2-enoyl-CoA <=> (S)-Hydroxyhexanoyl-CoA. (S)-Hydroxyhexanoyl-CoA <=> trans-Hex-2-enoyl-CoA + H2O (R04749, EC 4.2.1.17). Catalysed by 3-hydroxyacyl-CoA dehydrogenase / enoyl-CoA hydratase / 3-hydroxybutyryl-CoA epimerase: fadB; 3-hydroxyacyl-CoA dehydrogenase / enoyl-CoA hydratase / 3-hydroxybutyryl-CoA epimerase / enoyl-CoA isomerase: fadB2.
23) (S)-Hydroxyhexanoyl-CoA <=> 3-Oxohexanoyl-CoA. (S)-Hydroxyhexanoyl-CoA + NAD+ <=> 3-Oxohexanoyl-CoA + NADH + H+ (R04748, EC 1.1.1.35). Catalysed by 3-hydroxyacyl-CoA dehydrogenase / enoyl-CoA hydratase / 3-hydroxybutyryl-CoA epimerase: fadB; 3-hydroxyacyl-CoA dehydrogenase / enoyl-CoA hydratase / 3-hydroxybutyryl-CoA epimerase / enoyl-CoA isomerase: fadB2.
24) 3-Oxohexanoyl-CoA <=> Butanoyl-CoA + Acetyl-CoA. Acetyl-CoA + Butanoyl-CoA <=> CoA + 3-Oxohexanoyl-CoA (R01177, EC 2.3.1.16, 2.3.1.9). Catalysed by acetyl-CoA C-acetyltransferase: fadA1, fadAx (ABO_0648), fadA (ABO_1567), ABO_1712; acetyl-CoA acyltransferase: fadA1, fadA2, fadA3.
25) Butanoyl-CoA <=> Crotonoyl-CoA. Butanoyl-CoA + FAD <=> FADH2 + Crotonoyl-CoA (R01175, EC 1.3.8.7, 1.3.99.-). Catalysed by acyl-CoA dehydrogenase: ABO_0957, ABO_1264, ABO_1702, ABO_1772, ABO_2533; acyl-CoA dehydrogenase: fadE, ABO_2453.
26) Crotonoyl-CoA <=> (S)-3-Hydroxybutanoyl-CoA. (S)-3-Hydroxybutanoyl-CoA <=> Crotonoyl-CoA + H2O (R03026, EC 4.2.1.17). Catalysed by 3-hydroxyacyl-CoA dehydrogenase / enoyl-CoA hydratase / 3-hydroxybutyryl-CoA epimerase: fadB; 3-hydroxyacyl-CoA dehydrogenase / enoyl-CoA hydratase / 3-hydroxybutyryl-CoA epimerase / enoyl-CoA isomerase: fadB2.
27) (S)-3-Hydroxybutanoyl-CoA <=> Acetoacetyl-CoA. (S)-3-Hydroxybutanoyl-CoA + NAD+ <=> Acetoacetyl-CoA + NADH + H+ (R01975, EC 1.1.1.35). Catalysed by 3-hydroxyacyl-CoA dehydrogenase / enoyl-CoA hydratase / 3-hydroxybutyryl-CoA epimerase: fadB; 3-hydroxyacyl-CoA dehydrogenase / enoyl-CoA hydratase / 3-hydroxybutyryl-CoA epimerase / enoyl-CoA isomerase: fadB2.
28) Acetoacetyl-CoA <=> Acetyl-CoA. 2 Acetyl-CoA <=> CoA + Acetoacetyl-CoA (R00238, EC 2.3.1.16, 2.3.1.9). Catalysed by acetyl-CoA C-acetyltransferase: fadA1, fadAx, fadA, ABO_1712; acetyl-CoA acyltransferase: fadA1, fadA2, fadA3.

Fatty acid biosynthesis, initiation (module M00082, complete in this genome)
1) Acetyl-CoA => Malonyl-CoA. ATP + Acetyl-CoA + HCO3- <=> ADP + Orthophosphate + Malonyl-CoA (R00742, EC 6.4.1.2). Catalysed by acetyl-CoA carboxylase, biotin carboxylase subunit: accC (ABO_2010); acetyl-CoA carboxylase carboxyl transferase subunit alpha: accA (ABO_1159); acetyl-CoA carboxylase carboxyl transferase subunit beta: accD (ABO_1459); acetyl-CoA carboxylase biotin carboxyl carrier protein: accB (ABO_2009).
2) Malonyl-CoA => Malonyl-[acyl-carrier protein]. Malonyl-CoA + Acyl-carrier protein <=> CoA + Malonyl-[acyl-carrier protein] (R01626, EC 2.3.1.39). Catalysed by [acyl-carrier-protein] S-malonyltransferase: fabD (ABO_1068).
3) From the substrate of step 1: Acetyl-CoA => Acetyl-[acyl-carrier protein]. Reaction R01624. No gene is listed for this step.
4) Acetyl-[acyl-carrier protein] + Malonyl-[acyl-carrier protein] => Acetoacetyl-[acp]. Reaction R04355 (fabB, fabF), as in step 1 of module M00083.
  Alternative to steps 3-4: Acetyl-CoA + Malonyl-[acyl-carrier protein] => Acetoacetyl-[acp]. Acetyl-CoA + Malonyl-[acyl-carrier protein] <=> Acetoacetyl-[acp] + CoA + CO2 (R10707, EC 2.3.1.180). Catalysed by acetoacetyl-[acyl-carrier protein] synthase: fabB (ABO_0647).

Further reactions
  Hexadecanoic acid => Palmitoyl-CoA. ATP + Hexadecanoic acid + CoA <=> AMP + Palmitoyl-CoA + Diphosphate (R01280, EC 6.2.1.3). Catalysed by long-chain-fatty-acid---CoA ligase: fadD (ABO_0367).
  Hexadecanoyl-[acp] => 3-Oxostearoyl-[acp]. Hexadecanoyl-[acp] + Malonyl-[acyl-carrier protein] <=> 3-Oxostearoyl-[acp] + Acyl-carrier protein + CO2 (R07762, EC 2.3.1.179, 2.3.1.41). Catalysed by 3-oxoacyl-[acyl-carrier-protein] synthase I: fabB; 3-oxoacyl-[acyl-carrier-protein] synthase II: fabF.
  3-Oxostearoyl-[acp] => (3R)-3-Hydroxyoctadecanoyl-[acyl-carrier protein]. 3-Oxostearoyl-[acp] + NADPH + H+ <=> (3R)-3-Hydroxyoctadecanoyl-[acyl-carrier protein] + NADP+ (R07763, EC 1.1.1.100). Catalysed by 3-oxoacyl-[acyl-carrier protein] reductase: ABO_0632, fabG.
  (3R)-3-Hydroxyoctadecanoyl-[acyl-carrier protein] => (2E)-Octadecenoyl-[acp]. (3R)-3-Hydroxyoctadecanoyl-[acyl-carrier protein] <=> (2E)-Octadecenoyl-[acp] + H2O (R07764, EC 2.3.1.-, 4.2.1.-). Catalysed by 3-hydroxyacyl-[acyl-carrier-protein] dehydratase: fabZ.
  (2E)-Octadecenoyl-[acp] => Octadecanoyl-[acyl-carrier protein]. (2E)-Octadecenoyl-[acp] + NADH + H+ <=> Octadecanoyl-[acyl-carrier protein] + NAD+ (R07765, EC 1.3.1.9). Catalysed by enoyl-[acyl-carrier protein] reductase I: fabI.
  Links Stearoyl-CoA and Oleoyl-CoA. Stearoyl-CoA + 2 Ferrocytochrome b5 + Oxygen + 2 H+ <=> Oleoyl-CoA + 2 Ferricytochrome b5 + 2 H2O (R02222, EC 1.14.19.1). Catalysed by stearoyl-CoA desaturase (Delta-9 desaturase): ABO_2585.
  Links Stearoyl-CoA and Oleoyl-CoA. Stearoyl-CoA + NADPH + H+ + Oxygen <=> Oleoyl-CoA + NADP+ + 2 H2O (R12048, EC 1.14.19.-). Catalysed by NADPH-dependent stearoyl-CoA 9-desaturase: ABO_1716; stearoyl-CoA 9-desaturase NADPH oxidoreductase: ABO_1717.

Modules complete in this genome
  beta-Oxidation, acyl-CoA synthesis (M00086)
  Fatty acid biosynthesis, initiation (M00082)
  Fatty acid biosynthesis, elongation (M00083)
  beta-Oxidation (M00087)
